Benzoate degradation - Listeria monocytogenes serotype 4b LL195
KEGG pathway lmog00362
Organism: Listeria monocytogenes serotype 4b LL195 (Prokaryotes > Bacteria > Bacilli > Listeria)
Genes are placed on KEGG's reference pathway by orthology. The organism may not use every step.
Class: Metabolism > Xenobiotics biodegradation and metabolism

Reactions
Catechol => 2-Hydroxymuconate semialdehyde. Catechol + Oxygen <=> 2-Hydroxymuconate semialdehyde (R00816, EC 1.13.11.2). Catalysed by catechol 2,3-dioxygenase: catE (BN389_06850).
2-Hydroxymuconate <=> gamma-Oxalocrotonate (R03966, EC 5.3.2.6). Catalysed by 4-oxalocrotonate tautomerase: BN389_25250.
Acetoacetyl-CoA => Acetyl-CoA. 2 Acetyl-CoA <=> CoA + Acetoacetyl-CoA (R00238, EC 2.3.1.9). Catalysed by acetyl-CoA C-acetyltransferase: thlA (BN389_14400).
3-Sulfocatechol => 2-Hydroxymuconate. 3-Sulfocatechol + Oxygen + H2O <=> 2-Hydroxymuconate + Sulfite (R07795, EC 1.13.11.2). Catalysed by catechol 2,3-dioxygenase: catE.
